EMBL GEMs Ramlibacter tataouinensis TTB310: Glutamate metabolism
Organism: Ramlibacter tataouinensis TTB310
6 reactions and 8 genes.
The model file names no subsystems; reactions are grouped by the subsystem or pathway that their identifiers have in BiGG, VMH, KEGG or MetaCyc, so a group may be only a fragment of its pathway.

1. Glutaminase (GLUNpp), EC 6.3.5.5
   L-Glutamine + H2O → L-Glutamate + Ammonium  (periplasm)
   Genes: WP_013899443.1 or WP_013901526.1

2. Glutamine synthetase (GLNS), EC 6.3.1.2
   ATP + L-Glutamate + Ammonium → ADP + L-Glutamine + H+ + Phosphate  (cytosol)
   Genes: WP_013900766.1 or WP_013901121.1

3. Glutaminase (GLUN), EC 6.3.5.5
   L-Glutamine + H2O → L-Glutamate + Ammonium  (cytosol)
   Genes: WP_013899443.1 or WP_013899951.1

4. Glutamate dehydrogenase  NAD (GLUDxi), EC 1.4.1.4
   L-Glutamate + H2O + NAD+ → 2-Oxoglutarate + H+ + NADH + Ammonium  (cytosol)
   Genes: WP_013899919.1

5. Glutamate dehydrogenase (NADP) (GLUDy), EC 1.4.1.4
   L-Glutamate + H2O + NADP+ ⇌ 2-Oxoglutarate + H+ + NADPH + Ammonium  (cytosol)
   Genes: WP_013899919.1

6. Glutamate synthase (NADPH) (GLUSy), EC 1.4.1.13
   2-Oxoglutarate + L-Glutamine + H+ + NADPH → 2 L-Glutamate + NADP+  (cytosol)
   Genes: WP_013900124.1 and WP_013900125.1

Genes: WP_013900766.1, WP_013901121.1, WP_013899919.1, WP_013899443.1, WP_013899951.1, WP_013901526.1, WP_013900124.1, WP_013900125.1